AGORA2 Streptococcus agalactiae FSL S3 090: Beta-alanine metabolism
Organism: Streptococcus agalactiae FSL S3 090
7 reactions and 11 genes.

- 4-Aminobutanal + Water + Nicotinamide adenine dinucleotide -> 4-Aminobutanoate + 2 proton + Nicotinamide adenine dinucleotide - reduced in the cytosol. Aminobutyraldehyde Dehydrogenase (EC 1.2.1.-, 1.2.1.19, 1.2.1.3), encoded by WP_000323650.1 or (WP_000542452.1 or SAG0038_RS113250). Rhea 19108; KEGG R02549; MetaNetX MNXR95191.
- 4-Aminobutanal + Water + Nicotinamide adenine dinucleotide phosphate <-> 4-Aminobutanoate + 2 proton + Nicotinamide adenine dinucleotide phosphate - reduced in the cytosol. 4-Aminobutyraldehyde:nad[c]+ oxidoreductase (EC 1.2.1.3), encoded by WP_000323650.1. MetaNetX MNXR14923.
- beta-Alanyl-CoA <-> proton + Ammonium + acryloyl-CoA(4-) in the cytosol. beta-Alanyl-CoA cmmonia-lyase, encoded by SAG0038_RS116395 or WP_000164573.1.
- Anserine + Water <-> 3-Methylhistidine + beta-alanine in the cytosol. beta-Alanyl-N(pai)-methyl-L-histidine hydrolase, encoded by SAG0038_RS118935.
- beta-Alanopine + Water + Nicotinamide adenine dinucleotide <-> beta-alanine + proton + Nicotinamide adenine dinucleotide - reduced + Pyruvate in the cytosol. N-(D-1-carboxyethyl)-beta-alanine:NAD+ oxidoreductase(beta-alanine-forming), encoded by WP_000358407.1 or QOR44_RS06445 [WP_000166043.1] or SAG0038_RS116795.
- Water + N-Acetyl-beta-alanine <-> Acetate + beta-alanine in the cytosol. N-Acetyl-beta-alanine amidohydrolase, encoded by SAG0038_RS112100 or nagA [WP_000170470.1].
- beta-Aminopropion aldehyde + Water + Nicotinamide adenine dinucleotide -> beta-alanine + 2 proton + Nicotinamide adenine dinucleotide - reduced in the cytosol. Beta-Aminopropion Aldehyde:NAD+ Oxidoreductase, encoded by WP_000323650.1. MetaNetX MNXR95891.